Pathway: Sulfur relay system - Yersinia pestis A1122
KEGG pathway ypt04122
Organism: Yersinia pestis A1122 (Prokaryotes > Bacteria > Enterobacteria > Yersinia)
The steps and any description are KEGG's general ones. This genome's genes are matched to them by orthology.
Class: Genetic Information Processing > Folding, sorting and degradation

Interactions and regulation (reference wiring, genes placed by orthology):
  A1122_15450 [iscS]/A1122_11805 [iscS] activates A1122_19860 [TST].
  A1122_15450 [iscS]/A1122_11805 [iscS] activates A1122_06735 [tusA].
  A1122_06735 [tusA] activates A1122_04160 [tusD].
  A1122_04160 [tusD] activates A1122_04155 [tusC] and A1122_18695 [tusE].
  A1122_18695 [tusE] activates mnmA by binding.
  moaD binds A1122_18445 [moeB].
  moaD activates moaE.
  A1122_15450 [iscS]/A1122_11805 [iscS] activates A1122_18445 [moeB].
  A1122_04150 [tusB] activates A1122_04155 [tusC].
  A1122_15450 [iscS]/A1122_11805 [iscS] activates A1122_10095 [thiI].
  A1122_10095 [thiI] binds A1122_07155 [thiF].
  A1122_07150 [thiS] activates A1122_07155 [thiF].

Genes:
  A1122_15450: putative aminotransferase [K04487; EC 2.8.1.7]
  A1122_11805: cysteine desulfurase [K04487; EC 2.8.1.7]
  A1122_19860: putative sulfurtransferase [K01011; EC 2.8.1.1, 2.8.1.2]
  A1122_06735: sulfur transfer protein SirA [K04085; EC 2.8.1.-]
  A1122_04150: sulfur transfer complex subunit TusB [K07237]
  A1122_04155: sulfur relay protein TusC [K07236]
  A1122_04160: sulfur transfer complex subunit TusD [K07235; EC 2.8.1.-]
  A1122_18695: sulfite reductase [K11179; EC 2.8.1.-]
  mnmA (A1122_17690): tRNA-specific 2-thiouridylase MnmA [K00566; EC 2.8.1.13]
  moaE (A1122_19690): molybdopterin guanine dinucleotide biosynthesis protein MoaE [K03635; EC 2.8.1.12]
  moaA (A1122_19675): molybdenum cofactor biosynthesis protein A [K03639; EC 4.1.99.22]
  moaD (A1122_19685): molybdopterin synthase small subunit [K03636]
  A1122_18445: molybdopterin biosynthesis protein MoeB [K21029; EC 2.7.7.80]
  moaC (A1122_19680): molybdenum cofactor biosynthesis protein MoaC [K03637; EC 4.6.1.17]
  mogA (A1122_02760): molybdenum cofactor biosynthesis protein MogA [K03831; EC 2.7.7.75]
  A1122_10095: tRNA s(4)U8 sulfurtransferase [K03151; EC 2.8.1.4]
  A1122_07150: sulfur carrier protein ThiS [K03154]
  A1122_07155: thiamine biosynthesis protein ThiF [K03148; EC 2.7.7.73]
